# Methane metabolism - Candidatus Pelagibacter sp. RS39
KEGG pathway pela00680
Organism: Candidatus Pelagibacter sp. RS39 (Prokaryotes > Bacteria > Alphaproteobacteria > Pelagibacter)
Projected from a reference pathway through KEGG orthologs, so not all of it need apply to this organism.
Only part of this genome's gene assignments is listed here.
Class: Metabolism > Energy metabolism

Reactions:
* Glycine => L-Serine. 5,10-Methylenetetrahydrofolate + Glycine + H2O <=> Tetrahydrofolate + L-Serine (R00945, EC 2.1.2.1). Catalysed by glycine hydroxymethyltransferase: glyA (B5L73_03725).
* Acetyl phosphate <=> Acetyl-CoA. Acetyl-CoA + Orthophosphate <=> CoA + Acetyl phosphate (R00230, EC 2.3.1.8). Catalysed by phosphate acetyltransferase: B5L73_04580.
* L-Serine => 5,10-Methylenetetrahydromethanopterin. L-Serine + 5,6,7,8-Tetrahydromethanopterin <=> 5,10-Methylenetetrahydromethanopterin + Glycine + H2O (R09099, EC 2.1.2.1). Catalysed by glycine hydroxymethyltransferase: glyA.
* 2-Phospho-D-glycerate <=> 3-Phospho-D-glycerate (R01518, EC 5.4.2.11). Catalysed by 2,3-bisphosphoglycerate-dependent phosphoglycerate mutase: gpmA (B5L73_06105).
* Methylamine => N-Methyl-L-glutamate. Methylamine + L-Glutamate <=> Ammonia + N-Methyl-L-glutamate (R01586, EC 2.1.1.21). Catalysed by methylamine---glutamate N-methyltransferase subunit A: B5L73_02275.
